Generated by homology with MetaCyc database (JunGeng/Microbiota-D3): L-isoleucine biosynthesis I (from threonine)
Organism: Ruminococcaceae bacterium D16
5 reactions and 8 genes.

reaction | equation | compartment | EC | gene rule | PMID
2-iminobutanoate deaminase | 2-iminobutanoate + H+ + H2O -> 2-oxobutanoate + ammonium | system | 3.5.99.10 | WP_008982602.1 | -
(S)-2-aceto-2-hydroxybutanoate synthase;acetohydroxybutanoate synthase;pyruvate:2-oxobutanoate acetaldehydetransferase (decarboxylating) | 2-oxobutanoate + H+ + pyruvate -> (S)-2-aceto-2-hydroxybutanoate + CO2 | system | 2.2.1.6 | WP_008981943.1 or WP_008981944.1 or WP_008981945.1 or WP_008981946.1 | -
(R)-2,3-dihydroxy-3-methylpentanoate isomeroreductase;(R)-2,3-dihydroxy-3-methylpentanoate:NADP+ oxidoreductase (isomerizing) | (S)-2-aceto-2-hydroxybutanoate + NADPH + H+ -> (R)-2,3-dihydroxy-3-methylpentanoate + NADP+ | system | 1.1.1.86 | WP_008981942.1 | -
2,3-dihydroxy-3-methylvalerate hydro-lyase;(R)-2,3-dihydroxy-3-methylpentanoate dehydratase;dihydroxy-acid dehydratase | (R)-2,3-dihydroxy-3-methylpentanoate -> (S)-3-methyl-2-oxopentanoate + H2O | system | 4.2.1.9 | WP_020989372.1 | -
branched-chain-amino-acid aminotransferase;isoleucine transaminase;L-isoleucine:2-oxoglutarate aminotransferase | 2-oxoglutarate + L-isoleucine <-> (S)-3-methyl-2-oxopentanoate + L-glutamate | system | 2.6.1.42 | WP_008981953.1 | -

Genes: WP_008982602.1, WP_020989372.1, WP_008981953.1, WP_008981943.1, WP_008981944.1, WP_008981945.1, WP_008981946.1, WP_008981942.1